Geraniol degradation in Halobacterium salinarum (strain ATCC 700922 / JCM 11081 / NRC-1)
Subsystem of Path2Models BMID000000140254, a genome-scale metabolic model of Halobacterium salinarum (strain ATCC 700922 / JCM 11081 / NRC-1). It holds 3 reactions and 8 genes.
The model assigns no subsystems; reactions are grouped by the KEGG pathway of their KEGG reaction, so a group may be only a fragment of its pathway. Arrows are two-way because the pipeline did not curate directions.

1. 3-methylcrotonyl-CoA:acetyl-CoA C-acyltransferase (MNXR17834_i), EC 2.3.1.16
   CoA + 5-methyl-3-oxo-4-hexenoyl-CoA <=> acetyl-CoA(4-) + 3-methylbut-2-enoyl-CoA  (intracellular)
   Genes: VNG_RS02675 or VNG_RS03625 or VNG_RS07980

2. 7-methyl-3-oxo-6-octenoyl-CoA:acetyl-CoA C-acyltransferase (MNXR60653_i), EC 2.3.1.-, 2.3.1.16
   CoA + 7-methyl-3-oxooct-6-enoyl-CoA OK <=> acetyl-CoA(4-) + 5-methylhex-4-enoyl-CoA  (intracellular)
   Genes: VNG_RS02675 or VNG_RS03625 or VNG_RS07980

3. R08092 (MNXR60654_i), EC 1.3.99.-
   FADH2 + (2E)-5-methylhexa-2,4-dienoyl-CoA <=> 5-methylhex-4-enoyl-CoA + FAD  (intracellular)
   Genes: VNG_RS01455 or VNG_RS02685 or VNG_RS03040 or VNG_RS04660 or VNG_RS05780

Genes: VNG_RS02675, VNG_RS03625, VNG_RS07980, VNG_RS01455, VNG_RS02685, VNG_RS03040, VNG_RS04660, VNG_RS05780